One subsystem of blankName (saracardoso/Metabolic_Models), a genome-scale metabolic model of Homo sapiens: 4034 reactions and 586 genes (part 2 of 20).

reaction | equation | compartment | EC | gene rule | PMID
5-Formyltetrahydrofolate Transport via Anion Exchange | 5-formyl-THF [extracellular] + H2O [cytosol] <=> 5-formyl-THF [cytosol] + H2O [extracellular] | several | - | SLC19A1 | 11375437, 14770311
MAR07686 | hydroxide [cytosol] + thiamin-P [extracellular] <=> hydroxide [extracellular] + thiamin-P [cytosol] | several | - | SLC19A1 | 9602167
MAR07683 | 5-methyl-THF [cytosol] + hydroxide [extracellular] => 5-methyl-THF [extracellular] + hydroxide [cytosol] | several | - | SLC19A1 | 9602167 Closed in the default model.
MAR03916 | 5-methyl-THF [cytosol] <=> 5-methyl-THF [extracellular] | several | - | FOLR1 or FOLR3 | -
5-Methyltetrahydrofolate Transport via Anion Exchange | 5-methyl-THF [extracellular] + H2O [cytosol] => 5-methyl-THF [cytosol] + H2O [extracellular] | several | - | SLC19A1 | 11375437, 14770311 Closed in the default model.
Hydroxyprogesterone Transport, Antiport | 20alpha-hydroxy-4-pregnen-3-one [extracellular] + hydroxide [cytosol] => 20alpha-hydroxy-4-pregnen-3-one [cytosol] + hydroxide [extracellular] | several | - | SLC19A1 | 17687501 Closed in the default model.
MAR07977 | 20alpha-hydroxy-4-pregnen-3-one [cytosol] <=> 20alpha-hydroxy-4-pregnen-3-one [extracellular] | several | - | - | -
Hydroxyprogesterone Transport, Active | 20alpha-hydroxy-4-pregnen-3-one [extracellular] + ATP [cytosol] + H2O [cytosol] + Na+ [extracellular] => 20alpha-hydroxy-4-pregnen-3-one [cytosol] + ADP [cytosol] + H+ [cytosol] + Na+ [cytosol] + Pi [cytosol] | several | - | - | 14980004 Closed in the default model.
MAR07684 | folate [cytosol] + hydroxide [extracellular] => folate [extracellular] + hydroxide [cytosol] | several | - | SLC19A1 | 9602167 Closed in the default model.
MAR05007 | folate [extracellular] => folate [cytosol] | several | - | FOLR1 or FOLR3 or FOLR2 | 14739191, 14977409, 14998787, 16109384, 16171773, 16750224 Closed in the default model.
MAR05006 | folate [cytosol] => folate [mitochondria] | several | - | - | 14739191, 14977409, 14998787, 16109384, 16171773, 16750224
Folate Transport by ABCa11 | ATP [cytosol] + folate [cytosol] + H2O [cytosol] => ADP [cytosol] + folate [extracellular] + H+ [cytosol] + Pi [cytosol] | several | - | ABCB4 or ABCC2 or ABCC1 or ABCC5 or ABCG2 or ABCC11 or ABCC4 | - Closed in the default model.
Folate Transport via Anion Antiport | folate [extracellular] + H2O [cytosol] => folate [cytosol] + H2O [extracellular] | several | 3.1.3.11 | SLC19A1 | 11375437, 14770311 Closed in the default model.
Folate Transport by OATP | folate [extracellular] + HCO3- [cytosol] <=> folate [cytosol] + HCO3- [extracellular] | several | - | SLCO1A2 or SLCO1B1 | -
Transport of Phosphoenolpyruvate | HCO3- [extracellular] + PEP [cytosol] <=> HCO3- [cytosol] + PEP [extracellular] | several | 1.5.1.2 | - | -
MAR01900 | HCO3- [cytosol] + noradrenaline [extracellular] + S-glutathionyl-ethacrynic acid [cytosol] => HCO3- [extracellular] + noradrenaline [cytosol] + S-glutathionyl-ethacrynic acid [extracellular] | several | - | SLC7A9 or SLCO1A2 or SLCO1B3 | 14579113 Closed in the default model.
Transport of Deoxycholate, Antiport with Bicarbonate | 3alpha,12alpha-dihydroxy-5beta-cholanate [cytosol] + HCO3- [extracellular] <=> HCO3- [cytosol] + 3alpha,12alpha-dihydroxy-5beta-cholanate [extracellular] | several | - | - | 9334206
MAR01901 | glutathionyl-leukotriene C4 [cytosol] + HCO3- [cytosol] + serotonin [extracellular] => glutathionyl-leukotriene C4 [extracellular] + HCO3- [extracellular] + serotonin [cytosol] | several | - | SLC7A9 or SLCO1A2 or SLCO1B3 | 14579113 Closed in the default model.
Transport of Taurodeoxycholate, Antiport with Bicarbonate | HCO3- [extracellular] + taurodeoxycholate [cytosol] <=> HCO3- [cytosol] + taurodeoxycholate [extracellular] | several | - | - | 9334206
MAR01902 | HCO3- [cytosol] + serotonin [extracellular] + S-glutathionyl-2-4-dinitrobenzene [cytosol] => HCO3- [extracellular] + serotonin [cytosol] + S-glutathionyl-2-4-dinitrobenzene [extracellular] | several | - | SLC7A9 or SLCO1A2 or SLCO1B3 | 14579113 Closed in the default model.
Transport of 5Beta-Cholestane-3Alpha, 7Alpha, 12Alpha, 24S, 25-Pentol, Atiport with Bicarbonate | HCO3- [extracellular] + 5beta-cholestane-3alpha,7alpha,12alpha,24s,25-pentol [cytosol] => HCO3- [cytosol] + 5beta-cholestane-3alpha,7alpha,12alpha,24s,25-pentol [extracellular] | several | - | - | 9334206 Closed in the default model.
MAR01903 | HCO3- [cytosol] + serotonin [extracellular] + S-glutathionyl-ethacrynic acid [cytosol] => HCO3- [extracellular] + serotonin [cytosol] + S-glutathionyl-ethacrynic acid [extracellular] | several | - | SLC7A9 or SLCO1A2 or SLCO1B3 | 14579113 Closed in the default model.
Malonate Transport, Antiport with Bicarbonate | HCO3- [extracellular] + malonate [cytosol] => HCO3- [cytosol] + malonate [extracellular] | several | - | - | 3627105 Closed in the default model.
MAR01904 | acetylcholine [extracellular] + glutathionyl-leukotriene C4 [cytosol] + HCO3- [cytosol] => acetylcholine [cytosol] + glutathionyl-leukotriene C4 [extracellular] + HCO3- [extracellular] | several | - | SLC7A9 or SLCO1A2 or SLCO1B3 | 14579113 Closed in the default model.
MAR06245 | acetylcholine [cytosol] => acetylcholine [extracellular] | several | - | SLC22A2 or SLC22A3 or SLC22A1 | 12883891 Closed in the default model.
MAR01905 | acetylcholine [extracellular] + HCO3- [cytosol] + S-glutathionyl-2-4-dinitrobenzene [cytosol] => acetylcholine [cytosol] + HCO3- [extracellular] + S-glutathionyl-2-4-dinitrobenzene [extracellular] | several | - | SLC7A9 or SLCO1A2 or SLCO1B3 | 14579113 Closed in the default model.
MAR07681 | 3 acetylcholine [cytosol] + 2 ATP [cytosol] + 2 H2O [cytosol] => 3 acetylcholine [extracellular] + 2 ADP [cytosol] + 2 H+ [cytosol] + 2 Pi [cytosol] | several | - | SLC18A3 | - Closed in the default model.
MAR01906 | acetylcholine [extracellular] + HCO3- [cytosol] + S-glutathionyl-ethacrynic acid [cytosol] => acetylcholine [cytosol] + HCO3- [extracellular] + S-glutathionyl-ethacrynic acid [extracellular] | several | - | SLC7A9 or SLCO1A2 or SLCO1B3 | 14579113 Closed in the default model.
MAR08363 | acetylcholine [cytosol] => acetylcholine [nucleus] | several | - | - | - Closed in the default model.
Acetylcholine Secretion via Secretory Vesicle (ATP Driven) | acetylcholine [cytosol] + ATP [cytosol] + H2O [cytosol] => acetylcholine [extracellular] + ADP [cytosol] + H+ [cytosol] + Pi [cytosol] | several | - | SLC18A3 | 12827358, 15383652 Closed in the default model.
MAR06216 | acetylcholine [extracellular] + GSH [cytosol] + HCO3- [cytosol] => acetylcholine [cytosol] + GSH [extracellular] + HCO3- [extracellular] | several | - | SLCO1A2 and SLCO1B3 | 14579113 Closed in the default model.
Chenodeoxycholic acid 3-sulfate transport via bicarbonate countertransport | HCO3- [cytosol] + sulfochenodeoxycholate [extracellular] <=> HCO3- [extracellular] + sulfochenodeoxycholate [cytosol] | several | - | SLCO1B3 or SLCO1B1 | 19131563
Ursodeoxycholic acid 3-sulfate transport via bicarbonate countertransport | HCO3- [cytosol] + Ursodeoxycholic acid 3-sulfate [extracellular] <=> HCO3- [extracellular] + Ursodeoxycholic acid 3-sulfate [cytosol] | several | - | SLCO1B3 or SLCO1B1 | 19131563
Ursodeoxycholic acid transport via bicarbonate countertransport | HCO3- [cytosol] + ursodeoxycholate [extracellular] <=> HCO3- [extracellular] + ursodeoxycholate [cytosol] | several | - | SLCO1B3 or SLCO1B1 or SLC51A or SLC51B | 25210150, 26579438
Transport of Bile Acid, Ursodeoxycholate, Active Transport | ATP [cytosol] + H2O [cytosol] + ursodeoxycholate [cytosol] => ADP [cytosol] + H+ [cytosol] + Pi [cytosol] + ursodeoxycholate [extracellular] | several | - | ABCC2 or ABCB11 or ABCC3 or ABCC4 | 19498215 Closed in the default model.
MAR06063 | GSH [cytosol] + HCO3- [cytosol] + ursodeoxycholate [extracellular] => GSH [extracellular] + HCO3- [extracellular] + ursodeoxycholate [cytosol] | several | - | SLCO1A2 and SLCO1B3 | 11076394, 11076396, 14579113 Closed in the default model.
MAR06077 | glutathionyl-leukotriene C4 [cytosol] + HCO3- [cytosol] + ursodeoxycholate [extracellular] => glutathionyl-leukotriene C4 [extracellular] + HCO3- [extracellular] + ursodeoxycholate [cytosol] | several | - | SLCO1A2 and SLCO1B3 | 11076394, 11076396, 14579113 Closed in the default model.
MAR06078 | HCO3- [cytosol] + S-glutathionyl-2-4-dinitrobenzene [cytosol] + ursodeoxycholate [extracellular] => HCO3- [extracellular] + S-glutathionyl-2-4-dinitrobenzene [extracellular] + ursodeoxycholate [cytosol] | several | - | SLCO1A2 and SLCO1B3 | 11076394, 11076396, 14579113 Closed in the default model.
MAR06079 | HCO3- [cytosol] + S-glutathionyl-ethacrynic acid [cytosol] + ursodeoxycholate [extracellular] => HCO3- [extracellular] + S-glutathionyl-ethacrynic acid [extracellular] + ursodeoxycholate [cytosol] | several | - | SLCO1A2 and SLCO1B3 | 11076394, 11076396, 14579113 Closed in the default model.
Ursodeoxycholic acid transport via sodium cotransport | 2 Na+ [extracellular] + ursodeoxycholate [extracellular] => 2 Na+ [cytosol] + ursodeoxycholate [cytosol] | several | - | SLC10A1 or SLC10A2 | 25210150, 26579438 Closed in the default model.
Ursodeoxycholic acid 3-sulfate ABC bile acid transporter | ATP [cytosol] + H2O [cytosol] + Ursodeoxycholic acid 3-sulfate [cytosol] => ADP [cytosol] + H+ [cytosol] + Pi [cytosol] + Ursodeoxycholic acid 3-sulfate [extracellular] | several | - | ABCC2 or ABCC3 or ABCG2 or ABCC4 | 19131563, 25210150 Closed in the default model.
Transport of Bile Acid, Sulfochenodeoxycholate, Active Transport | ATP [cytosol] + H2O [cytosol] + sulfochenodeoxycholate [cytosol] => ADP [cytosol] + H+ [cytosol] + Pi [cytosol] + sulfochenodeoxycholate [extracellular] | several | - | ABCC2 or ABCC3 or ABCG2 or ABCC4 | 19498215 Closed in the default model.
MAR05439 | 2 Na+ [extracellular] + sulfochenodeoxycholate [extracellular] => 2 Na+ [cytosol] + sulfochenodeoxycholate [cytosol] | several | - | SLC10A1 or SLC10A2 | 11076396, 11819755, 17404808, 6384004 Closed in the default model.
MAR06092 | glutathionyl-leukotriene C4 [cytosol] + HCO3- [cytosol] + sulfochenodeoxycholate [extracellular] => glutathionyl-leukotriene C4 [extracellular] + HCO3- [extracellular] + sulfochenodeoxycholate [cytosol] | several | - | SLCO1A2 and SLCO1B3 | 11076394, 11076396, 14579113 Closed in the default model.
MAR06093 | HCO3- [cytosol] + S-glutathionyl-2-4-dinitrobenzene [cytosol] + sulfochenodeoxycholate [extracellular] => HCO3- [extracellular] + S-glutathionyl-2-4-dinitrobenzene [extracellular] + sulfochenodeoxycholate [cytosol] | several | - | SLCO1A2 and SLCO1B3 | 11076394, 11076396, 14579113 Closed in the default model.
MAR06094 | HCO3- [cytosol] + S-glutathionyl-ethacrynic acid [cytosol] + sulfochenodeoxycholate [extracellular] => HCO3- [extracellular] + S-glutathionyl-ethacrynic acid [extracellular] + sulfochenodeoxycholate [cytosol] | several | - | SLCO1A2 and SLCO1B3 | 11076394, 11076396, 14579113 Closed in the default model.
MAR01907 | dopamine [extracellular] + glutathionyl-leukotriene C4 [cytosol] + HCO3- [cytosol] => dopamine [cytosol] + glutathionyl-leukotriene C4 [extracellular] + HCO3- [extracellular] | several | - | SLC7A9 or SLCO1A2 or SLCO1B3 | 14579113 Closed in the default model.
MAR06732 | dopamine [cytosol] <=> dopamine [extracellular] | several | - | SLC22A2 or SLC22A3 or SLC29A4 or SLC22A1 | 12883891
MAR01908 | dopamine [extracellular] + HCO3- [cytosol] + S-glutathionyl-2-4-dinitrobenzene [cytosol] => dopamine [cytosol] + HCO3- [extracellular] + S-glutathionyl-2-4-dinitrobenzene [extracellular] | several | - | SLC7A9 or SLCO1A2 or SLCO1B3 | 14579113 Closed in the default model.
MAR07636 | 2 ATP [cytosol] + 3 dopamine [cytosol] + 2 H2O [cytosol] => 2 ADP [cytosol] + 3 dopamine [extracellular] + 2 H+ [cytosol] + 2 Pi [cytosol] | several | - | SLC18A1 or SLC18A2 | - Closed in the default model.
MAR01909 | dopamine [extracellular] + HCO3- [cytosol] + S-glutathionyl-ethacrynic acid [cytosol] => dopamine [cytosol] + HCO3- [extracellular] + S-glutathionyl-ethacrynic acid [extracellular] | several | - | SLC7A9 or SLCO1A2 or SLCO1B3 | 14579113 Closed in the default model.
Secretion of Dopamine via Secretory Vesicle (ATP Driven) | ATP [cytosol] + dopamine [cytosol] + H2O [cytosol] => ADP [cytosol] + dopamine [extracellular] + H+ [cytosol] + Pi [cytosol] | several | 2.1.1.6 | SLC18A1 or SLC18A2 | 12827358, 15383652 Closed in the default model.
MAR06217 | dopamine [extracellular] + GSH [cytosol] + HCO3- [cytosol] => dopamine [cytosol] + GSH [extracellular] + HCO3- [extracellular] | several | - | SLCO1A2 and SLCO1B3 | 14579113 Closed in the default model.
MAR06733 | dopamine [extracellular] + 2 Na+ [extracellular] => dopamine [cytosol] + 2 Na+ [cytosol] | several | - | SLC6A2 or SLC6A3 | - Closed in the default model.
MAR09614 | dopamine [extracellular] + Na+ [extracellular] => dopamine [cytosol] + Na+ [cytosol] | several | - | SLC6A3 | - Closed in the default model.
Dopa Transport by Ent4 | dopamine [extracellular] + H+ [extracellular] => dopamine [cytosol] + H+ [cytosol] | several | - | SLC29A4 | - Closed in the default model.
MAR04433 | glutathionyl-leukotriene C4 [cytosol] + HCO3- [cytosol] + histamine [extracellular] => glutathionyl-leukotriene C4 [extracellular] + HCO3- [extracellular] + histamine [cytosol] | several | - | SLCO1A2 and SLCO1B3 | 14579113 Closed in the default model.
MAR04999 | histamine [cytosol] => histamine [extracellular] | several | - | SLC22A2 or SLC22A3 or SLC22A1 | 12883891 Closed in the default model.
MAR04434 | HCO3- [cytosol] + histamine [extracellular] + S-glutathionyl-2-4-dinitrobenzene [cytosol] => HCO3- [extracellular] + histamine [cytosol] + S-glutathionyl-2-4-dinitrobenzene [extracellular] | several | - | SLCO1A2 and SLCO1B3 | 14579113 Closed in the default model.
MAR07633 | 2 ATP [cytosol] + 2 H2O [cytosol] + 3 histamine [cytosol] => 2 ADP [cytosol] + 2 H+ [cytosol] + 3 histamine [extracellular] + 2 Pi [cytosol] | several | - | SLC18A1 or SLC18A2 | -
MAR04435 | HCO3- [cytosol] + histamine [extracellular] + S-glutathionyl-ethacrynic acid [cytosol] => HCO3- [extracellular] + histamine [cytosol] + S-glutathionyl-ethacrynic acid [extracellular] | several | - | SLCO1A2 and SLCO1B3 | 14579113 Closed in the default model.
Histamine Secretion via Secretory Vesicle (ATP Driven) | ATP [cytosol] + H2O [cytosol] + histamine [cytosol] => ADP [cytosol] + H+ [cytosol] + histamine [extracellular] + Pi [cytosol] | several | 2.7.1.1 | SLC18A1 or SLC18A2 | 12827358, 15383652 Closed in the default model.
MAR04436 | GSH [cytosol] + HCO3- [cytosol] + histamine [extracellular] => GSH [extracellular] + HCO3- [extracellular] + histamine [cytosol] | several | - | SLCO1A2 and SLCO1B3 | 14579113 Closed in the default model.
S-Adenosyl-L-Methionine:Histamine N-Tele-Methyltransferase, Extracellular | histamine + SAM => H+ + SAH + N-methylhistamine | extracellular | - | HNMT | 12358773
MAR04946 | 2 HCO3- [cytosol] + sulfate [extracellular] => 2 HCO3- [extracellular] + sulfate [cytosol] | several | - | SLC26A3 or SLC26A8 or SLC26A1 or SLC26A7 or SLC26A2 or SLC26A9 or SLC26A11 | 12759755 Closed in the default model.
MAR06530 | chloride [extracellular] + 2 sulfate [cytosol] => chloride [cytosol] + 2 sulfate [extracellular] | several | - | SLC26A6 | -
MAR07699 | 2 Na+ [extracellular] + sulfate [extracellular] => 2 Na+ [cytosol] + sulfate [cytosol] | several | - | SLC13A1 or SLC13A4 | - Closed in the default model.
MAR07770 | sulfate [cytosol] <=> sulfate [lysosome] | several | - | - | -
Active Transport | ATP [cytosol] + H2O [cytosol] + sulfate [cytosol] => ADP [cytosol] + H+ [cytosol] + Pi [cytosol] + sulfate [extracellular] | several | 4.1.3.6 | - | 15297262 Closed in the default model.
MAR07700 | 3 Na+ [extracellular] + sulfate [extracellular] => 3 Na+ [cytosol] + sulfate [cytosol] | several | - | SLC13A1 | - Closed in the default model.
Transport of 5-Hydroxyindoleacetate | sulfate [cytosol] + 5-hydroxyindoleacetate [extracellular] <=> 5-hydroxyindoleacetate [cytosol] + sulfate [extracellular] | several | - | SLC4A1 | -
MAR08736 | oxalate [cytosol] + 2 sulfate [extracellular] => oxalate [extracellular] + 2 sulfate [cytosol] | several | - | SLC26A6 | -
MAR07902 | 2 HCO3- [cytosol] + oxalate [extracellular] => 2 HCO3- [extracellular] + oxalate [cytosol] | several | - | SLC26A3 or SLC26A1 or SLC26A2 | - Closed in the default model.
MAR06531 | 2 chloride [extracellular] + oxalate [cytosol] => 2 chloride [cytosol] + oxalate [extracellular] | several | - | SLC26A6 | -
MAR06331 | oxalate [cytosol] + Pi [mitochondria] => oxalate [mitochondria] + Pi [cytosol] | several | - | SLC25A10 | 14598172, 10585886, 4424886, 4441366, 5099217, 8329439 Closed in the default model.
Transport of Quinolinic Acid | sulfate [cytosol] + quinolinate [extracellular] <=> quinolinate [cytosol] + sulfate [extracellular] | several | - | SLC22A6 | -
MAR09590 | 2 H+ [extracellular] + sulfate [extracellular] => 2 H+ [cytosol] + sulfate [cytosol] | several | - | SLC26A1 or SLC26A2 | - Closed in the default model.
Folate Transport by Oats | folate [extracellular] + sulfate [cytosol] => folate [cytosol] + sulfate [extracellular] | several | - | SLC22A7 or SLC22A8 or SLC22A11 | - Closed in the default model.
Transport of Methylmalonate, Antiport with Sulphate | methylmalonate [cytosol] + sulfate [extracellular] => sulfate [cytosol] + methylmalonate [extracellular] | several | - | - | 18213522 Closed in the default model.
MAR05432 | HCO3- [cytosol] + Na+ [cytosol] => HCO3- [extracellular] + Na+ [extracellular] | several | - | SLC4A7 | -
MAR05448 | HCO3- [cytosol] + 2 Na+ [cytosol] => HCO3- [extracellular] + 2 Na+ [extracellular] | several | - | SLC4A4 or SLC4A5 | 14722772 Closed in the default model.
MAR06061 | GSH [cytosol] + HCO3- [cytosol] + taurolithocholate [extracellular] => GSH [extracellular] + HCO3- [extracellular] + taurolithocholate [cytosol] | several | - | SLCO1A2 and SLCO1B3 | 11076394, 11076396, 14579113 Closed in the default model.
Transprot of Taurolithocholate, Peroxisomal | taurolithocholate [cytosol] => taurolithocholate [peroxisome] | several | - | - | - Closed in the default model.
MAR06062 | glycolithocholate [extracellular] + GSH [cytosol] + HCO3- [cytosol] => glycolithocholate [cytosol] + GSH [extracellular] + HCO3- [extracellular] | several | - | SLCO1A2 and SLCO1B3 | 11076394, 11076396, 14579113 Closed in the default model.
MAR06064 | GSH [cytosol] + HCO3- [cytosol] + tauroursodeoxycholate [extracellular] => GSH [extracellular] + HCO3- [extracellular] + tauroursodeoxycholate [cytosol] | several | - | SLCO1A2 and SLCO1B3 | 11076394, 11076396, 14579113 Closed in the default model.
MAR06065 | glycoursodeoxycholate [extracellular] + GSH [cytosol] + HCO3- [cytosol] => glycoursodeoxycholate [cytosol] + GSH [extracellular] + HCO3- [extracellular] | several | - | SLCO1A2 and SLCO1B3 | 11076394, 11076396, 14579113 Closed in the default model.
MAR06066 | GSH [cytosol] + HCO3- [cytosol] + sulfoglycolithocholate [extracellular] => GSH [extracellular] + HCO3- [extracellular] + sulfoglycolithocholate [cytosol] | several | - | SLCO1A2 and SLCO1B3 | 11076394, 11076396, 14579113 Closed in the default model.
MAR06067 | GSH [cytosol] + HCO3- [cytosol] + sulfotaurolithocholate [extracellular] => GSH [extracellular] + HCO3- [extracellular] + sulfotaurolithocholate [cytosol] | several | - | SLCO1A2 and SLCO1B3 | 11076394, 11076396, 14579113 Closed in the default model.
MAR06392 | ATP [cytosol] + H2O [cytosol] + sulfotaurolithocholate [cytosol] => ADP [cytosol] + H+ [cytosol] + Pi [cytosol] + sulfotaurolithocholate [extracellular] | several | - | ABCC1 | 17404808
MAR06089 | glutathionyl-leukotriene C4 [cytosol] + HCO3- [cytosol] + sulfotaurolithocholate [extracellular] => glutathionyl-leukotriene C4 [extracellular] + HCO3- [extracellular] + sulfotaurolithocholate [cytosol] | several | - | SLCO1A2 and SLCO1B3 | 11076394, 11076396, 14579113 Closed in the default model.
MAR06090 | HCO3- [cytosol] + S-glutathionyl-2-4-dinitrobenzene [cytosol] + sulfotaurolithocholate [extracellular] => HCO3- [extracellular] + S-glutathionyl-2-4-dinitrobenzene [extracellular] + sulfotaurolithocholate [cytosol] | several | - | SLCO1A2 and SLCO1B3 | 11076394, 11076396, 14579113 Closed in the default model.
MAR06091 | HCO3- [cytosol] + S-glutathionyl-ethacrynic acid [cytosol] + sulfotaurolithocholate [extracellular] => HCO3- [extracellular] + S-glutathionyl-ethacrynic acid [extracellular] + sulfotaurolithocholate [cytosol] | several | - | SLCO1A2 and SLCO1B3 | 11076394, 11076396, 14579113 Closed in the default model.
MAR09621 | Na+ [extracellular] + sulfotaurolithocholate [extracellular] => Na+ [cytosol] + sulfotaurolithocholate [cytosol] | several | - | SLC10A6 | -
MAR06068 | glutathionyl-leukotriene C4 [cytosol] + HCO3- [cytosol] + lithocholate [extracellular] => glutathionyl-leukotriene C4 [extracellular] + HCO3- [extracellular] + lithocholate [cytosol] | several | - | SLCO1A2 and SLCO1B3 | 11076394, 11076396, 14579113 Closed in the default model.
Transport of Lithocholate, Active Transport | ATP [cytosol] + H2O [cytosol] + lithocholate [cytosol] => ADP [cytosol] + H+ [cytosol] + lithocholate [extracellular] + Pi [cytosol] | several | 6.3.2.11 | ABCB11 or ABCC3 or ABCC11 | 19498215 Closed in the default model.
MAR06069 | HCO3- [cytosol] + lithocholate [extracellular] + S-glutathionyl-2-4-dinitrobenzene [cytosol] => HCO3- [extracellular] + lithocholate [cytosol] + S-glutathionyl-2-4-dinitrobenzene [extracellular] | several | - | SLCO1A2 and SLCO1B3 | 11076394, 11076396, 14579113 Closed in the default model.
Transport of Lithocholate, Sodium Symport | lithocholate [cytosol] + Na+ [cytosol] => lithocholate [extracellular] + Na+ [extracellular] | several | - | SLC10A1 | 19498215 Closed in the default model.
MAR06070 | HCO3- [cytosol] + lithocholate [extracellular] + S-glutathionyl-ethacrynic acid [cytosol] => HCO3- [extracellular] + lithocholate [cytosol] + S-glutathionyl-ethacrynic acid [extracellular] | several | - | SLCO1A2 and SLCO1B3 | 11076394, 11076396, 14579113 Closed in the default model.
MAR06072 | HCO3- [cytosol] + S-glutathionyl-2-4-dinitrobenzene [cytosol] + taurolithocholate [extracellular] => HCO3- [extracellular] + S-glutathionyl-2-4-dinitrobenzene [extracellular] + taurolithocholate [cytosol] | several | - | SLCO1A2 and SLCO1B3 | 11076394, 11076396, 14579113 Closed in the default model.
MAR06073 | HCO3- [cytosol] + S-glutathionyl-ethacrynic acid [cytosol] + taurolithocholate [extracellular] => HCO3- [extracellular] + S-glutathionyl-ethacrynic acid [extracellular] + taurolithocholate [cytosol] | several | - | SLCO1A2 and SLCO1B3 | 11076394, 11076396, 14579113 Closed in the default model.
MAR06075 | glycolithocholate [extracellular] + HCO3- [cytosol] + S-glutathionyl-2-4-dinitrobenzene [cytosol] => glycolithocholate [cytosol] + HCO3- [extracellular] + S-glutathionyl-2-4-dinitrobenzene [extracellular] | several | - | SLCO1A2 and SLCO1B3 | 11076394, 11076396, 14579113 Closed in the default model.
MAR06076 | glycolithocholate [extracellular] + HCO3- [cytosol] + S-glutathionyl-ethacrynic acid [cytosol] => glycolithocholate [cytosol] + HCO3- [extracellular] + S-glutathionyl-ethacrynic acid [extracellular] | several | - | SLCO1A2 and SLCO1B3 | 11076394, 11076396, 14579113 Closed in the default model.
MAR06081 | HCO3- [cytosol] + S-glutathionyl-2-4-dinitrobenzene [cytosol] + tauroursodeoxycholate [extracellular] => HCO3- [extracellular] + S-glutathionyl-2-4-dinitrobenzene [extracellular] + tauroursodeoxycholate [cytosol] | several | - | SLCO1A2 and SLCO1B3 | 11076394, 11076396, 14579113 Closed in the default model.
MAR06082 | HCO3- [cytosol] + S-glutathionyl-ethacrynic acid [cytosol] + tauroursodeoxycholate [extracellular] => HCO3- [extracellular] + S-glutathionyl-ethacrynic acid [extracellular] + tauroursodeoxycholate [cytosol] | several | - | SLCO1A2 and SLCO1B3 | 11076394, 11076396, 14579113 Closed in the default model.
MAR06084 | glycoursodeoxycholate [extracellular] + HCO3- [cytosol] + S-glutathionyl-2-4-dinitrobenzene [cytosol] => glycoursodeoxycholate [cytosol] + HCO3- [extracellular] + S-glutathionyl-2-4-dinitrobenzene [extracellular] | several | - | SLCO1A2 and SLCO1B3 | 11076394, 11076396, 14579113 Closed in the default model.
MAR06085 | glycoursodeoxycholate [extracellular] + HCO3- [cytosol] + S-glutathionyl-ethacrynic acid [cytosol] => glycoursodeoxycholate [cytosol] + HCO3- [extracellular] + S-glutathionyl-ethacrynic acid [extracellular] | several | - | SLCO1A2 and SLCO1B3 | 11076394, 11076396, 14579113 Closed in the default model.
MAR06087 | HCO3- [cytosol] + S-glutathionyl-2-4-dinitrobenzene [cytosol] + sulfoglycolithocholate [extracellular] => HCO3- [extracellular] + S-glutathionyl-2-4-dinitrobenzene [extracellular] + sulfoglycolithocholate [cytosol] | several | - | SLCO1A2 and SLCO1B3 | 11076394, 11076396, 14579113 Closed in the default model.
MAR06088 | HCO3- [cytosol] + S-glutathionyl-ethacrynic acid [cytosol] + sulfoglycolithocholate [extracellular] => HCO3- [extracellular] + S-glutathionyl-ethacrynic acid [extracellular] + sulfoglycolithocholate [cytosol] | several | - | SLCO1A2 and SLCO1B3 | 11076394, 11076396, 14579113 Closed in the default model.
MAR06096 | HCO3- [cytosol] + thyroxine [extracellular] => HCO3- [extracellular] + thyroxine [cytosol] | several | - | SLCO1A2 or SLCO4A1 or SLCO1B1 or SLCO1C1 | - Closed in the default model.
MAR06055 | thyroxine [cytosol] => thyroxine [extracellular] | several | - | SLCO4A1 or SLCO1B1 or SLCO1C1 or SLC16A2 or SLCO3A1 | 12883891, 12856180, 11023036, 1554704, 18021224, 4553030, 793184, 8725559, 8781017, 12739169 Closed in the default model.
MAR06097 | GSH [cytosol] + HCO3- [cytosol] + thyroxine [extracellular] => GSH [extracellular] + HCO3- [extracellular] + thyroxine [cytosol] | several | - | SLCO1A2 and SLCO1B3 | 11076394, 11076396, 14579113 Closed in the default model.
MAR06112 | HCO3- [cytosol] + S-glutathionyl-2-4-dinitrobenzene [cytosol] + thyroxine [extracellular] => HCO3- [extracellular] + S-glutathionyl-2-4-dinitrobenzene [extracellular] + thyroxine [cytosol] | several | - | SLCO1A2 and SLCO1B3 | 14579113, 11076396 Closed in the default model.
MAR06113 | HCO3- [cytosol] + S-glutathionyl-ethacrynic acid [cytosol] + thyroxine [extracellular] => HCO3- [extracellular] + S-glutathionyl-ethacrynic acid [extracellular] + thyroxine [cytosol] | several | - | SLCO1A2 and SLCO1B3 | 14579113, 11076396 Closed in the default model.
MAR06098 | HCO3- [cytosol] + triiodothyronine [extracellular] => HCO3- [extracellular] + triiodothyronine [cytosol] | several | - | SLCO1A2 or SLCO4A1 or SLCO1B3 or SLCO1B1 or SLCO1C1 | - Closed in the default model.
MAR06056 | triiodothyronine [cytosol] <=> triiodothyronine [extracellular] | several | - | SLC16A2 | 12883891, 12856180, 11023036, 1554704, 18021224, 4553030, 793184, 8725559, 8781017, 12739169
MAR06099 | GSH [cytosol] + HCO3- [cytosol] + triiodothyronine [extracellular] => GSH [extracellular] + HCO3- [extracellular] + triiodothyronine [cytosol] | several | - | SLCO1A2 and SLCO1B3 | 11076394, 11076396, 14579113 Closed in the default model.
MAR06797 | triiodothyronine [cytosol] <=> triiodothyronine [endoplasmic reticulum] | several | - | - | -
MAR06114 | glutathionyl-leukotriene C4 [cytosol] + HCO3- [cytosol] + triiodothyronine [extracellular] => glutathionyl-leukotriene C4 [extracellular] + HCO3- [extracellular] + triiodothyronine [cytosol] | several | - | SLCO1A2 and SLCO1B3 | 14579113, 11076396 Closed in the default model.
MAR06115 | HCO3- [cytosol] + S-glutathionyl-2-4-dinitrobenzene [cytosol] + triiodothyronine [extracellular] => HCO3- [extracellular] + S-glutathionyl-2-4-dinitrobenzene [extracellular] + triiodothyronine [cytosol] | several | - | SLCO1A2 and SLCO1B3 | 14579113, 11076396 Closed in the default model.
MAR06116 | HCO3- [cytosol] + S-glutathionyl-ethacrynic acid [cytosol] + triiodothyronine [extracellular] => HCO3- [extracellular] + S-glutathionyl-ethacrynic acid [extracellular] + triiodothyronine [cytosol] | several | - | SLCO1A2 and SLCO1B3 | 14579113, 11076396 Closed in the default model.
MAR06100 | GSH [cytosol] + HCO3- [cytosol] + reverse triiodthyronine [extracellular] => GSH [extracellular] + HCO3- [extracellular] + reverse triiodthyronine [cytosol] | several | - | SLCO1A2 and SLCO1B3 | 11076394, 11076396, 14579113 Closed in the default model.
MAR06257 | reverse triiodthyronine [cytosol] => reverse triiodthyronine [extracellular] | several | - | SLCO4A1 or SLCO1B1 or SLCO1C1 | 12883891, 12856180, 11023036, 1554704, 18021224, 4553030, 793184, 8725559, 8781017, 12739169 Closed in the default model.
MAR06117 | glutathionyl-leukotriene C4 [cytosol] + HCO3- [cytosol] + reverse triiodthyronine [extracellular] => glutathionyl-leukotriene C4 [extracellular] + HCO3- [extracellular] + reverse triiodthyronine [cytosol] | several | - | SLCO1A2 and SLCO1B3 | 14579113, 11076396 Closed in the default model.
MAR06118 | HCO3- [cytosol] + reverse triiodthyronine [extracellular] + S-glutathionyl-2-4-dinitrobenzene [cytosol] => HCO3- [extracellular] + reverse triiodthyronine [cytosol] + S-glutathionyl-2-4-dinitrobenzene [extracellular] | several | - | SLCO1A2 and SLCO1B3 | 14579113, 11076396 Closed in the default model.
MAR06119 | HCO3- [cytosol] + reverse triiodthyronine [extracellular] + S-glutathionyl-ethacrynic acid [cytosol] => HCO3- [extracellular] + reverse triiodthyronine [cytosol] + S-glutathionyl-ethacrynic acid [extracellular] | several | - | SLCO1A2 and SLCO1B3 | 14579113, 11076396 Closed in the default model.
MAR06101 | HCO3- [cytosol] + prostaglandin E2 [extracellular] => HCO3- [extracellular] + prostaglandin E2 [cytosol] | several | - | SLCO1A2 or SLCO4A1 or SLCO2A1 or SLCO3A1 | - Closed in the default model.
MAR08935 | ATP [cytosol] + H2O [cytosol] + prostaglandin E2 [cytosol] => ADP [cytosol] + H+ [cytosol] + Pi [cytosol] + prostaglandin E2 [extracellular] | several | - | ABCC4 | - Closed in the default model.
MAR06102 | GSH [cytosol] + HCO3- [cytosol] + prostaglandin E2 [extracellular] => GSH [extracellular] + HCO3- [extracellular] + prostaglandin E2 [cytosol] | several | - | SLCO1A2 and SLCO1B3 | 11076394, 11076396, 14579113 Closed in the default model.
Transport of Prostaglandin E2, Endoplasmatic Reticulum | prostaglandin E2 [endoplasmic reticulum] <=> prostaglandin E2 [cytosol] | several | 6.2.1.2 | - | -
MAR06121 | HCO3- [cytosol] + prostaglandin E2 [extracellular] + S-glutathionyl-2-4-dinitrobenzene [cytosol] => HCO3- [extracellular] + prostaglandin E2 [cytosol] + S-glutathionyl-2-4-dinitrobenzene [extracellular] | several | - | SLCO1A2 and SLCO1B3 | 14579113, 11076396 Closed in the default model.
MAR06122 | HCO3- [cytosol] + prostaglandin E2 [extracellular] + S-glutathionyl-ethacrynic acid [cytosol] => HCO3- [extracellular] + prostaglandin E2 [cytosol] + S-glutathionyl-ethacrynic acid [extracellular] | several | - | SLCO1A2 and SLCO1B3 | 14579113, 11076396 Closed in the default model.
MAR06246 | prostaglandin E2 [extracellular] => prostaglandin E2 [cytosol] | several | - | SLC22A2 or SLC22A3 or SLCO2A1 or SLC22A1 or SLCO3A1 | 12883891, 12856180, 11023036, 1554704, 18021224, 4553030, 793184, 8725559, 8781017, 12739169 Closed in the default model.
MAR06103 | GSH [cytosol] + HCO3- [cytosol] + leukotriene C4 [extracellular] => GSH [extracellular] + HCO3- [extracellular] + leukotriene C4 [cytosol] | several | - | SLCO1B1 | 11076394, 11076396, 14579113 Closed in the default model.
MAR01082 | leukotriene C4 [cytosol] => leukotriene C4 [extracellular] | several | - | ABCC1 | 2753893, 10064732
MAR06126 | glutathionyl-leukotriene C4 [cytosol] + HCO3- [cytosol] + leukotriene C4 [extracellular] => glutathionyl-leukotriene C4 [extracellular] + HCO3- [extracellular] + leukotriene C4 [cytosol] | several | - | SLCO1B1 | 14579113, 11076396 Closed in the default model.
MAR06127 | HCO3- [cytosol] + leukotriene C4 [extracellular] + S-glutathionyl-2-4-dinitrobenzene [cytosol] => HCO3- [extracellular] + leukotriene C4 [cytosol] + S-glutathionyl-2-4-dinitrobenzene [extracellular] | several | - | SLCO1B1 | 14579113, 11076396 Closed in the default model.
MAR06128 | HCO3- [cytosol] + leukotriene C4 [extracellular] + S-glutathionyl-ethacrynic acid [cytosol] => HCO3- [extracellular] + leukotriene C4 [cytosol] + S-glutathionyl-ethacrynic acid [extracellular] | several | - | SLCO1B1 | 14579113, 11076396 Closed in the default model.
MAR08551 | HCO3- [cytosol] + leukotriene C4 [extracellular] => HCO3- [extracellular] + leukotriene C4 [cytosol] | several | - | SLCO1B3 or SLCO1B1 | - Closed in the default model.
Leukotriene Transport by ABCa8 | ATP [cytosol] + H2O [cytosol] + leukotriene C4 [extracellular] => ADP [cytosol] + H+ [cytosol] + leukotriene C4 [cytosol] + Pi [cytosol] | several | - | ABCA8 | - Closed in the default model.
MAR06243 | serotonin [cytosol] <=> serotonin [extracellular] | several | - | SLC22A2 or SLC22A3 or SLC29A4 or SLC22A1 | 12883891
MAR06215 | GSH [cytosol] + HCO3- [cytosol] + serotonin [extracellular] => GSH [extracellular] + HCO3- [extracellular] + serotonin [cytosol] | several | - | SLCO1A2 and SLCO1B3 | 14579113 Closed in the default model.
MAR06244 | 2 K+ [cytosol] + 2 Na+ [extracellular] + serotonin [extracellular] => 2 K+ [extracellular] + 2 Na+ [cytosol] + serotonin [cytosol] | several | - | SLC6A4 | - Closed in the default model.
MAR09612 | Na+ [extracellular] + serotonin [extracellular] => Na+ [cytosol] + serotonin [cytosol] | several | - | - | - Closed in the default model.
Serotonin Transport by Ent4 | H+ [extracellular] + serotonin [extracellular] => H+ [cytosol] + serotonin [cytosol] | several | - | SLC29A4 | - Closed in the default model.
MAR06241 | noradrenaline [cytosol] <=> noradrenaline [extracellular] | several | - | SLC22A2 or SLC22A3 or SLC29A4 or SLC22A1 | 12883891
MAR06214 | GSH [cytosol] + HCO3- [cytosol] + noradrenaline [extracellular] => GSH [extracellular] + HCO3- [extracellular] + noradrenaline [cytosol] | several | - | SLCO1A2 and SLCO1B3 | 14579113 Closed in the default model.
MAR07637 | 2 ATP [cytosol] + 2 H2O [cytosol] + 3 noradrenaline [cytosol] => 2 ADP [cytosol] + 2 H+ [cytosol] + 3 noradrenaline [extracellular] + 2 Pi [cytosol] | several | - | SLC18A1 or SLC18A2 | - Closed in the default model.
MAR06242 | 2 Na+ [extracellular] + noradrenaline [extracellular] => 2 Na+ [cytosol] + noradrenaline [cytosol] | several | - | SLC6A2 or SLC6A3 | - Closed in the default model.
Secretion of Noradrenaline  via Secretory Vesicle (ATP Driven) | ATP [cytosol] + H2O [cytosol] + noradrenaline [cytosol] => ADP [cytosol] + H+ [cytosol] + noradrenaline [extracellular] + Pi [cytosol] | several | 2.7.7.18 | SLC18A1 or SLC18A2 | 12827358, 15383652 Closed in the default model.
MAR09615 | Na+ [extracellular] + noradrenaline [extracellular] => Na+ [cytosol] + noradrenaline [cytosol] | several | - | SLC6A2 or SLC6A3 | - Closed in the default model.
Transport of Folate | folate [extracellular] + H+ [extracellular] => folate [cytosol] + H+ [cytosol] | several | - | SLC46A1 | 19762432 Closed in the default model.
Folate Transport by Oat1 | AKG [cytosol] + folate [extracellular] + Na+ [extracellular] => AKG [extracellular] + folate [cytosol] + Na+ [cytosol] | several | - | SLC22A6 | - Closed in the default model.
Transport of Glutarate, Extracellular, Antiport | AKG [extracellular] + Glutarate [cytosol] => AKG [cytosol] + Glutarate [extracellular] | several | - | SLC22A8 | - Closed in the default model.
Transport by Oat1/Oat3 into Extracellular Space | AKG [cytosol] + 5-hydroxytryptophol [extracellular] <=> 5-hydroxytryptophol [cytosol] + AKG [extracellular] | several | - | SLC22A8 or SLC22A6 | 14737013
Transport of Trans-4-Coumarate, Extracellular | 4-coumarate [cytosol] + hydroxide [extracellular] <=> hydroxide [cytosol] + 4-coumarate [extracellular] | several | - | SLC22A11 | 21538853, 17229912
Transport by Rfc into Extracellular Space | hydroxide [cytosol] + 5,10-methylene-THF [extracellular] <=> 5,10-methylene-THF [cytosol] + hydroxide [extracellular] | several | - | SLC19A1 | 12852262
MAR03950 | 5,10-methylene-THF [cytosol] <=> 5,10-methylene-THF [mitochondria] | several | - | - | -
Transport by ABCa11 into Extracellular Space | 5,10-methylene-THF [cytosol] + ATP [cytosol] + H2O [cytosol] => ADP [cytosol] + H+ [cytosol] + Pi [cytosol] + 5,10-methylene-THF [extracellular] | several | - | ABCB4 or ABCC2 or ABCC1 or ABCC5 or ABCG2 or ABCC11 or ABCC4 | 21568705 Closed in the default model.
Transport by Pcet into Extracellular Space | H+ [extracellular] + 5,10-methylene-THF [extracellular] => 5,10-methylene-THF [cytosol] + H+ [cytosol] | several | - | SLC46A1 | 24653705, 23609145 Closed in the default model.
Transport by Folr into Extracellular Space | 5,10-methylene-THF [extracellular] => 5,10-methylene-THF [cytosol] | several | 3.6.3.44 | FOLR1 or FOLR3 or FOLR2 | 21568705 Closed in the default model.
MAR07685 | hydroxide [extracellular] + THF [cytosol] => hydroxide [cytosol] + THF [extracellular] | several | - | SLC19A1 | 9602167 Closed in the default model.
Tetrahydrofolate Transport via Anion Antiport | H2O [cytosol] + THF [extracellular] <=> H2O [extracellular] + THF [cytosol] | several | - | SLC19A1 | 11375437, 14770311
MAR03952 | THF [cytosol] <=> THF [mitochondria] | several | - | - | -
MAR08134 | THF [cytosol] <=> THF [lysosome] | several | - | - | -
MAR07687 | 3 hydroxide [extracellular] + thiamin-PPP [cytosol] => 3 hydroxide [cytosol] + thiamin-PPP [extracellular] | several | - | SLC19A1 | 9602167 Closed in the default model.
Thiamine Monophosphate Transport in via Anion Antiport | H2O [cytosol] + thiamin-P [extracellular] <=> H2O [extracellular] + thiamin-P [cytosol] | several | - | SLC19A1 | 10542220, 14770311

Subsystem: Transport reactions